One subsystem of AGORA2 Bacillus cereus BAG1X1 2, a genome-scale metabolic model of Bacillus cereus BAG1X1 2, version 2.01: 3 reactions and 6 genes.

1. Diphosphomevalonate Decarboxylase, Cytosol
   (R)-5-Diphosphomevalonate + ATP → ADP + CO2 + Isopentenyl diphosphate + phosphate  (cytosol)
   Genes: WP_000252604.1
   MetaNetX MNXR68753

2. Isopentenyl-Diphosphate D-Isomerase, EC 5.3.3.2
   Isopentenyl diphosphate ⇌ Dimethylallyl diphosphate  (cytosol)
   Genes: ICE_RS03715
   Rhea 23287; KEGG R01123; MetaNetX MNXR100796

3. (2E,6E)-farnesyl-diphosphate diphosphate-lyase(alpha-farnesene-forming)
   Farnesyl diphosphate ⇌ alpha-Farnesene + Diphosphate  (cytosol)
   Genes: WP_001269390.1 or ICE_RS03800 or WP_001269431.1 or ICE_RS11145

Subsystem: Squalene and cholesterol synthesis